A KEGG organism pathway
Organism: Alteromonas sp. OM2203 (Prokaryotes > Bacteria > other Gammaproteobacteria > Alteromonas)
Derived from the reference map by orthology, which does not show that the pathway is active here.
Only part of this genome's gene assignments is listed here.

[Genes]
* rnc (ACM0P2_13255): ribonuclease III [K03685; EC 3.1.26.3]
* orn (ACM0P2_02110): oligoribonuclease [K13288; EC 3.1.-.-]

This pathway is Ribosome biogenesis in eukaryotes - Alteromonas sp. OM2203.
KEGG pathway altz03008
Class: Genetic Information Processing > Translation
